Lactobacillus salivarius strain BCRC 14759 (Tjmoutinho/Lactobacillus): Pyrimidine metabolism
Organism: Ligilactobacillus salivarius
39 reactions and 34 genes.
The model file names no subsystems; reactions are grouped by the subsystem or pathway that their identifiers have in BiGG, VMH, KEGG or MetaCyc, so a group may be only a fragment of its pathway.

- ATP + CMP + H+ <=> ADP + CDP in the cytosol. ATP:CMP phosphotransferase (EC 2.7.4.14, 2.7.4.25), encoded by 1624__SBML_DOTqSBML_DOT__peg_._1465.
- CDP + trdrd => H2O + dCDP + trdox in the cytosol. 2'-Deoxycytidine diphosphate:oxidized-thioredoxin 2'-oxidoreductase (EC 1.17.4.1), encoded by 1624__SBML_DOTqSBML_DOT__peg_._187 and 1624__SBML_DOTqSBML_DOT__peg_._188 and 1624__SBML_DOTqSBML_DOT__peg_._189.
- ATP + dCDP <=> ADP + dCTP in the cytosol. ATP:dCDP phosphotransferase (EC 2.7.4.6), encoded by 1624__SBML_DOTqSBML_DOT__peg_._1845.
- ATP + H+ + dCMP <=> ADP + dCDP in the cytosol. ATP:dCMP phosphotransferase (EC 2.7.4.14, 2.7.4.25), encoded by 1624__SBML_DOTqSBML_DOT__peg_._1465.
- NADPH + H+ + trdox <=> NADP + trdrd in the cytosol. NADPH:oxidized-thioredoxin oxidoreductase (EC 1.6.4.5, 1.8.1.9), encoded by 1624__SBML_DOTqSBML_DOT__peg_._1065 or 1624__SBML_DOTqSBML_DOT__peg_._670.
- CTP + trdrd => H2O + dCTP + trdox in the cytosol. 2'-Deoxyuridine 5'-triphosphate:oxydized-thioredoxin 2'-oxidoreductase (EC 1.17.4.2), encoded by 1624__SBML_DOTqSBML_DOT__peg_._286.
- UTP + trdrd => H2O + dUTP + trdox in the cytosol. 2'-Deoxyuridine 5'-triphosphate:oxydized-thioredoxin 2'-oxidoreductase (EC 1.17.4.2), encoded by 1624__SBML_DOTqSBML_DOT__peg_._286.
- ATP + dUDP <=> ADP + dUTP in the cytosol. ATP:dUDP phosphotransferase (EC 2.7.4.6), encoded by 1624__SBML_DOTqSBML_DOT__peg_._1845.
- H2O + dUTP => PPi + 2 H+ + dUMP in the cytosol. dUTP nucleotidohydrolase (EC 3.6.1.19, 3.6.1.23), encoded by 1624__SBML_DOTqSBML_DOT__peg_._206.
- ATP + Deoxyuridine <=> ADP + H+ + dUMP in the cytosol. ATP:deoxyuridine 5'-phosphotransferase (EC 2.7.1.21), encoded by 1624__SBML_DOTqSBML_DOT__peg_._1215.
- ATP + H+ + dUMP <=> ADP + dUDP in the cytosol. ATP:dUMP phosphotransferase (EC 2.7.4.4, 2.7.4.9), encoded by 1624__SBML_DOTqSBML_DOT__peg_._1236.
- 5-10-Methylenetetrahydrofolate + dUMP => dTMP + Dihydrofolate in the cytosol. 5,10-Methylenetetrahydrofolate:dUMP C-methyltransferase (EC 2.1.1.45), encoded by 1624__SBML_DOTqSBML_DOT__peg_._1336.
- ATP + Thymidine <=> ADP + H+ + dTMP in the cytosol. ATP:thymidine 5'-phosphotransferase (EC 2.7.1.21), encoded by 1624__SBML_DOTqSBML_DOT__peg_._1215.
- ATP + H+ + dTMP <=> ADP + dTDP in the cytosol. ATP:dTMP phosphotransferase (EC 2.7.4.12, 2.7.4.13, 2.7.4.9), encoded by 1624__SBML_DOTqSBML_DOT__peg_._179.
- ATP + dTDP <=> ADP + TTP in the cytosol. ATP:dTDP phosphotransferase (EC 2.7.4.6), encoded by 1624__SBML_DOTqSBML_DOT__peg_._1845.
- UDP + trdrd => H2O + dUDP + trdox in the cytosol. 2'-Deoxyuridine 5'-diphosphate:oxidized-thioredoxin 2'-oxidoreductase (EC 1.17.4.1), encoded by 1624__SBML_DOTqSBML_DOT__peg_._187 and 1624__SBML_DOTqSBML_DOT__peg_._188 and 1624__SBML_DOTqSBML_DOT__peg_._189.
- ATP + CDP <=> ADP + CTP in the cytosol. ATP:CDP phosphotransferase (EC 2.7.4.6), encoded by 1624__SBML_DOTqSBML_DOT__peg_._1845.
- ATP + NH3 + UTP <=> ADP + Phosphate + CTP + 2 H+ in the cytosol. UTP:ammonia ligase(ADP-forming) (EC 6.3.4.2), encoded by 1624__SBML_DOTqSBML_DOT__peg_._961 or 1624__SBML_DOTqSBML_DOT__peg_._927.
- H2O + H+ + dCMP => NH3 + dUMP in the cytosol. dCMP aminohydrolase (EC 3.5.4.12), encoded by 1624__SBML_DOTqSBML_DOT__peg_._1307.
- PRPP + Orotate => PPi + H+ + Orotidylic acid in the cytosol. Orotidine-5'-phosphate:diphosphate phospho-alpha-D-ribosyl-transferase (EC 2.4.2.10), encoded by 1624__SBML_DOTqSBML_DOT__peg_._1391 or 1624__SBML_DOTqSBML_DOT__peg_._1295.
- H+ + Orotidylic acid => CO2 + UMP in the cytosol. orotidine-5'-phosphate carboxy-lyase (UMP-forming) (EC 4.1.1.23), encoded by 1624__SBML_DOTqSBML_DOT__peg_._1390.
- GTP + Uridine <=> GDP + H+ + UMP in the cytosol. GTP:uridine 5'-phosphotransferase (EC 2.7.1.48), encoded by 1624__SBML_DOTqSBML_DOT__peg_._1374.
- ATP + H+ + UMP <=> ADP + UDP in the cytosol. ATP:UMP phosphotransferase (EC 2.7.4.14, 2.7.4.22, 2.7.4.4), encoded by 1624__SBML_DOTqSBML_DOT__peg_._354 or 1624__SBML_DOTqSBML_DOT__peg_._1236.
- ATP + Uridine <=> ADP + H+ + UMP in the cytosol. ATP:uridine 5'-phosphotransferase (EC 2.7.1.48), encoded by 1624__SBML_DOTqSBML_DOT__peg_._1374.
- ITP + Uridine <=> H+ + IDP + UMP in the cytosol. ITP:uridine 5'-phosphotransferase (EC 2.7.1.48), encoded by 1624__SBML_DOTqSBML_DOT__peg_._1374.
- ITP + Cytidine <=> CMP + H+ + IDP in the cytosol. ITP:cytidine 5'-phosphotransferase (EC 2.7.1.48), encoded by 1624__SBML_DOTqSBML_DOT__peg_._1465.
- H2O + S-Dihydroorotate <=> H+ + N-Carbamoyl-L-aspartate in the cytosol. (S)-Dihydroorotate amidohydrolase (EC 3.5.2.3), encoded by 1624__SBML_DOTqSBML_DOT__peg_._878.
- GTP + Cytidine <=> GDP + CMP + H+ in the cytosol. GTP:cytidine 5'-phosphotransferase (EC 2.7.1.-, 2.7.1.48), encoded by 1624__SBML_DOTqSBML_DOT__peg_._1374.
- H2O + 2 ATP + L-Glutamine + H2CO3 => 2 ADP + Phosphate + L-Glutamate + 2 H+ + Carbamoylphosphate in the cytosol. hydrogen-carbonate:L-glutamine amido-ligase (ADP-forming, carbamate-phosphorylating) (EC 6.3.5.5), encoded by (1624__SBML_DOTqSBML_DOT__peg_._1388 or 1624__SBML_DOTqSBML_DOT__peg_._879) and (1624__SBML_DOTqSBML_DOT__peg_._1389 or 1624__SBML_DOTqSBML_DOT__peg_._880).
- L-Aspartate + Carbamoylphosphate => Phosphate + H+ + N-Carbamoyl-L-aspartate in the cytosol. Carbamoyl-phosphate:L-aspartate carbamoyltransferase (EC 2.1.3.2), encoded by 1624__SBML_DOTqSBML_DOT__peg_._877.
- ATP + Cytidine <=> ADP + CMP + H+ in the cytosol. ATP:cytidine 5'-phosphotransferase (EC 2.7.1.-, 2.7.1.213, 2.7.1.48), encoded by 1624__SBML_DOTqSBML_DOT__peg_._1374.
- H2O + H+ + Deoxycytidine => NH3 + Deoxyuridine in the cytosol. Deoxycytidine aminohydrolase (EC 3.5.4.14, 3.5.4.5), encoded by 1624__SBML_DOTqSBML_DOT__peg_._1161.
- H2O + H+ + Cytidine => NH3 + Uridine in the cytosol. Cytidine aminohydrolase (EC 3.5.4.5), encoded by 1624__SBML_DOTqSBML_DOT__peg_._1161.
- Phosphate + Uridine <=> Uracil + Ribose 1-phosphate in the cytosol. Uridine:phosphate alpha-D-ribosyltransferase (EC 2.4.2.2, 2.4.2.3), encoded by 1624__SBML_DOTqSBML_DOT__peg_._942.
- Uracil + ribose-5-phosphate => H2O + Pseudouridine 5'-phosphate in the cytosol. uracil hydro-lyase (adding D-ribose 5-phosphate;pseudouridine-5'-phosphate-forming) (EC 3.2.-.-, 4.2.1.70), encoded by 1624__SBML_DOTqSBML_DOT__peg_._1071 and 1624__SBML_DOTqSBML_DOT__peg_._1385 and 1624__SBML_DOTqSBML_DOT__peg_._1497.
- Uracil + PRPP => PPi + H+ + UMP in the cytosol. UMP:diphosphate phospho-alpha-D-ribosyltransferase (EC 2.4.2.9), encoded by 1624__SBML_DOTqSBML_DOT__peg_._1219 and 1624__SBML_DOTqSBML_DOT__peg_._1386.
- ATP + UDP <=> ADP + UTP in the cytosol. ATP:UDP phosphotransferase (EC 2.7.4.6), encoded by 1624__SBML_DOTqSBML_DOT__peg_._1845.
- H2O + ATP + L-Glutamine + UTP => ADP + Phosphate + L-Glutamate + CTP + 2 H+ in the cytosol. UTP:L-glutamine amido-ligase (ADP-forming) (EC 6.3.4.2), encoded by 1624__SBML_DOTqSBML_DOT__peg_._961 or 1624__SBML_DOTqSBML_DOT__peg_._927.
- UTP + Cytidine <=> UDP + CMP + H+ in the cytosol. UTP:cytidine 5'-phosphotransferase (EC 2.7.1.48), encoded by 1624__SBML_DOTqSBML_DOT__peg_._1374.

Genes: 1624__SBML_DOTqSBML_DOT__peg_._1465, 1624__SBML_DOTqSBML_DOT__peg_._1845, 1624__SBML_DOTqSBML_DOT__peg_._286, 1624__SBML_DOTqSBML_DOT__peg_._1390, 1624__SBML_DOTqSBML_DOT__peg_._1307, 1624__SBML_DOTqSBML_DOT__peg_._1391, 1624__SBML_DOTqSBML_DOT__peg_._1295, 1624__SBML_DOTqSBML_DOT__peg_._878, 1624__SBML_DOTqSBML_DOT__peg_._1374, 1624__SBML_DOTqSBML_DOT__peg_._1215, 1624__SBML_DOTqSBML_DOT__peg_._1071, 1624__SBML_DOTqSBML_DOT__peg_._1385, 1624__SBML_DOTqSBML_DOT__peg_._1497, 1624__SBML_DOTqSBML_DOT__peg_._1219, 1624__SBML_DOTqSBML_DOT__peg_._1386, 1624__SBML_DOTqSBML_DOT__peg_._961, 1624__SBML_DOTqSBML_DOT__peg_._927, 1624__SBML_DOTqSBML_DOT__peg_._877, 1624__SBML_DOTqSBML_DOT__peg_._1388, 1624__SBML_DOTqSBML_DOT__peg_._879, 1624__SBML_DOTqSBML_DOT__peg_._1389, 1624__SBML_DOTqSBML_DOT__peg_._880, 1624__SBML_DOTqSBML_DOT__peg_._942, 1624__SBML_DOTqSBML_DOT__peg_._1236, 1624__SBML_DOTqSBML_DOT__peg_._1161, 1624__SBML_DOTqSBML_DOT__peg_._187, 1624__SBML_DOTqSBML_DOT__peg_._188, 1624__SBML_DOTqSBML_DOT__peg_._189, 1624__SBML_DOTqSBML_DOT__peg_._354, 1624__SBML_DOTqSBML_DOT__peg_._206, 1624__SBML_DOTqSBML_DOT__peg_._179, 1624__SBML_DOTqSBML_DOT__peg_._1065, 1624__SBML_DOTqSBML_DOT__peg_._670, 1624__SBML_DOTqSBML_DOT__peg_._1336